Glycolysis/gluconeogenesis in Brochothrix thermosphacta DSM 20171 = FSL F6-1036
Subsystem of AGORA 1.03 Brochothrix thermosphacta DSM 20171 = FSL F6-1036, a genome-scale metabolic model of Brochothrix thermosphacta DSM 20171 = FSL F6-1036. It holds 36 reactions and 51 genes.

1. 6-phospho-beta-glucosidase (6PHBG), EC 3.2.1.86
   Water + Salicin 6-phosphate -> 2-(Hydroxymethyl)phenol + D-Glucose 6-phosphate  (cytosol)
   Genes: g.240107.CDS.425 or g.240107.CDS.1286 or g.240107.CDS.1291 or g.240107.CDS.1438 or g.240107.CDS.74 or g.240107.CDS.1664 or g.240107.CDS.978

2. alpha-D-Glucose 6-phosphate ketol-isomerase (G6PI), EC 5.1.3.15, 5.3.1.9
   D-Glucose 6-phosphate <-> beta-D-glucose 6-phosphate  (cytosol)
   Genes: g.240107.CDS.2017

3. beta-D-Glucose 6-phosphate ketol-isomerase (G6PI3), EC 5.3.1.9
   beta-D-glucose 6-phosphate <-> D-Fructose 6-phosphate  (cytosol)
   Genes: g.240107.CDS.2017

4. Phosphofructokinase (PFK), EC 2.7.1.11
   ATP + D-Fructose 6-phosphate -> ADP + D-Fructose 1,6-bisphosphate + proton  (cytosol)
   Genes: g.240107.CDS.220

5. Fructose-Bisphosphate Aldolase (FBA), EC 4.1.2.13
   D-Fructose 1,6-bisphosphate <-> Dihydroxyacetone phosphate + Glyceraldehyde 3-phosphate  (cytosol)
   Genes: g.240107.CDS.574 or g.240107.CDS.533

6. Triose-Phosphate Isomerase (TPI), EC 5.3.1.1
   Dihydroxyacetone phosphate <-> Glyceraldehyde 3-phosphate  (cytosol)
   Genes: g.240107.CDS.802 or g.240107.CDS.2172

7. Glyceraldehyde-3-Phosphate Dehydrogenase (GAPD), EC 1.2.1.12, 1.2.1.59
   Glyceraldehyde 3-phosphate + Nicotinamide adenine dinucleotide + hydrogenphosphate <-> 3-Phospho-D-glyceroyl phosphate + proton + Nicotinamide adenine dinucleotide - reduced  (cytosol)
   Genes: g.240107.CDS.2223

8. Acylphosphatase (ACYP), EC 3.6.1.7
   3-Phospho-D-glyceroyl phosphate + Water -> 3-Phospho-D-glycerate + proton + hydrogenphosphate  (cytosol)
   Genes: g.240107.CDS.479

9. Phosphoglycerate Kinase (PGK), EC 2.7.2.3
   3-Phospho-D-glycerate + ATP <-> 3-Phospho-D-glyceroyl phosphate + ADP  (cytosol)
   Genes: g.240107.CDS.2101 or (g.240107.CDS.506 or g.240107.CDS.1816)

10. Diphosphoglyceromutase (DPGM), EC 5.4.2.4
   3-Phospho-D-glyceroyl phosphate <-> 2,3-bisphosphonato-D-glycerate(5-) + proton  (cytosol)
   Genes: g.240107.CDS.340

11. D-Glyceraldehyde-3-phosphate:NADP+ oxidoreductase(phosphorylating) (GAPD_NADP)
   Glyceraldehyde 3-phosphate + Nicotinamide adenine dinucleotide phosphate + hydrogenphosphate <-> 3-Phospho-D-glyceroyl phosphate + proton + Nicotinamide adenine dinucleotide phosphate - reduced  (cytosol)
   Genes: g.240107.CDS.1040

12. Phosphoglycerate Mutase (PGM), EC 5.4.2.1, 5.4.2.11, 5.4.2.12
   D-Glycerate 2-phosphate <-> 3-Phospho-D-glycerate  (cytosol)
   Genes: g.240107.CDS.1221 or g.240107.CDS.2225

13. Fructose-Bisphosphatase (FBP), EC 3.1.3.11
   D-Fructose 1,6-bisphosphate + Water -> D-Fructose 6-phosphate + hydrogenphosphate  (cytosol)
   Genes: g.240107.CDS.2265 or (g.240107.CDS.1085 or g.240107.CDS.923)

14. Glucose-6-Phosphate Isomerase (PGI), EC 5.3.1.9
   D-Glucose 6-phosphate <-> D-Fructose 6-phosphate  (cytosol)
   Genes: g.240107.CDS.2017

15. phosphoglucomutase (PGMT2)
   beta D-Glucose 1-phosphate <-> beta-D-glucose 6-phosphate  (cytosol)
   Genes: (g.240107.CDS.918 or g.240107.CDS.1032) or (g.240107.CDS.918 or g.240107.CDS.1032)

16. Phosphoglucomutase (PGMT), EC 5.4.2.2, 5.4.2.5, 5.4.2.8
   D-Glucose 1-phosphate <-> D-Glucose 6-phosphate  (cytosol)
   Genes: g.240107.CDS.1032 or g.240107.CDS.918

17. Salicin 6 phosphate glucohydrolase (6PHBG2)
   Water + Salicin 6-phosphate -> 2-(Hydroxymethyl)phenol + beta-D-glucose 6-phosphate  (cytosol)
   Genes: (g.240107.CDS.1664 or g.240107.CDS.978 or g.240107.CDS.1438 or g.240107.CDS.74 or g.240107.CDS.1291 or g.240107.CDS.425 or g.240107.CDS.1286) or (g.240107.CDS.1664 or g.240107.CDS.978 or g.240107.CDS.1438 or g.240107.CDS.74 or g.240107.CDS.1291 or g.240107.CDS.425 or g.240107.CDS.1286)

18. Arbutin 6-phosphate glucohydrolase (AB6PGH), EC 3.2.1.86
   Arbutin 6-phosphate + Water -> D-Glucose 6-phosphate + Hydroquinone  (cytosol)
   Genes: g.240107.CDS.978 or g.240107.CDS.1664 or g.240107.CDS.74 or g.240107.CDS.1438 or g.240107.CDS.1291 or g.240107.CDS.1286 or g.240107.CDS.425

19. Arbutin 6-phosphate glucohydrolase (AB6PGH2)
   Arbutin 6-phosphate + Water -> beta-D-glucose 6-phosphate + Hydroquinone  (cytosol)
   Genes: (g.240107.CDS.1291 or g.240107.CDS.1286 or g.240107.CDS.425 or g.240107.CDS.978 or g.240107.CDS.1664 or g.240107.CDS.74 or g.240107.CDS.1438) or (g.240107.CDS.425 or g.240107.CDS.1286 or g.240107.CDS.1291 or g.240107.CDS.1438 or g.240107.CDS.74 or g.240107.CDS.1664 or g.240107.CDS.978)

20. alcohol dehydrogenase (ethanol) (ALCD2x), EC 1.1.1.1, 1.1.1.71
   ethanol + Nicotinamide adenine dinucleotide <-> acetaldehyde + proton + Nicotinamide adenine dinucleotide - reduced  (cytosol)
   Genes: (g.240107.CDS.446 or g.240107.CDS.1886 or g.240107.CDS.658 or g.240107.CDS.936 or g.240107.CDS.14 or g.240107.CDS.1709) or (g.240107.CDS.1709 or g.240107.CDS.446 or g.240107.CDS.1886 or g.240107.CDS.658 or g.240107.CDS.936 or g.240107.CDS.14)

21. Aldehyde Dehydrogenase (Acetaldehyde, NAD) (ALDD2x), EC 1.2.1.3, 1.2.1.5
   acetaldehyde + Water + Nicotinamide adenine dinucleotide -> acetate + 2 proton + Nicotinamide adenine dinucleotide - reduced  (cytosol)
   Genes: g.240107.CDS.1303

22. Thiamin diphosphate carboxylase (THMPPC)
   acetaldehyde + Thiamine diphosphate <-> Hydroxy ethyl Thiamin diphosphate  (cytosol)
   Genes: g.240107.CDS.1113 or g.240107.CDS.1113

23. 6-phospho-beta-glucosidase (BGLA1)
   6-Phospho-beta-D-glucosyl-(1,4)-D-glucose + Water -> D-Glucose 6-phosphate + D-glucose  (cytosol)
   Genes: (g.240107.CDS.74 or g.240107.CDS.1438 or g.240107.CDS.1664 or g.240107.CDS.978 or g.240107.CDS.1286 or g.240107.CDS.425 or g.240107.CDS.1291) or (g.240107.CDS.425 or g.240107.CDS.1286 or g.240107.CDS.1291 or g.240107.CDS.1438 or g.240107.CDS.74 or g.240107.CDS.1664 or g.240107.CDS.978)

24. aldose 1-epimerase (glucose), reversible (GALM1r)
   beta D-glucose <-> D-glucose  (cytosol)
   Genes: g.240107.CDS.803

25. Hexokinase (D-Glucose:ATP) (HEX1), EC 2.7.1.1, 2.7.1.2
   ATP + D-glucose -> ADP + D-Glucose 6-phosphate + proton  (cytosol)
   Genes: g.240107.CDS.523

26. Enolase (ENO), EC 4.2.1.11
   D-Glycerate 2-phosphate <-> Water + Phosphoenolpyruvate  (cytosol)
   Genes: g.240107.CDS.2080 or g.240107.CDS.1962

27. Pyruvate Kinase (PYK), EC 2.7.1.40
   ADP + proton + Phosphoenolpyruvate -> ATP + pyruvate  (cytosol)
   Genes: g.240107.CDS.444

28. L-Lactate Dehydrogenase (LDH_L), EC 1.1.1.27
   (S)-lactate + Nicotinamide adenine dinucleotide <-> proton + Nicotinamide adenine dinucleotide - reduced + pyruvate  (cytosol)
   Genes: (g.240107.CDS.247 or g.240107.CDS.1982 or g.240107.CDS.1648) or (g.240107.CDS.1982 or g.240107.CDS.1648 or g.240107.CDS.247)

29. pyruvate dehydrogenase (lipoamide) (PDHa), EC 1.2.4.1
   proton + lipoamide + pyruvate -> S-Acetyldihydrolipoamide + carbon dioxide  (cytosol)

30. pyruvate dehydrogenase (dihydrolipoamide) reversible (PDHbr), EC 2.3.1.12, 2.3.1.168
   S-Acetyldihydrolipoamide + Coenzyme A <-> Acetyl-CoA + dihydrolipoamide  (cytosol)
   Genes: g.240107.CDS.228

31. pyruvate dehydrogenase (dihydrolipoamide dehydrogenase) (PDHc)
   dihydrolipoamide + Nicotinamide adenine dinucleotide -> proton + lipoamide + Nicotinamide adenine dinucleotide - reduced  (cytosol)
   Genes: g.240107.CDS.715 or g.240107.CDS.80

32. Pyruvate,phosphate dikinase. (PPDK), EC 2.7.9.1
   ATP + hydrogenphosphate + pyruvate -> AMP + proton + Phosphoenolpyruvate + Diphosphate  (cytosol)
   Genes: g.240107.CDS.820 or g.240107.CDS.702

33. fructose-1-phosphate kinase (FRUK), EC 2.7.1.56
   ATP + D-Fructose 1-phosphate -> ADP + D-Fructose 1,6-bisphosphate + proton  (cytosol)
   Genes: (g.240107.CDS.1151 or g.240107.CDS.423) and (g.240107.CDS.423 or g.240107.CDS.1151)

34. ATPD-glucose 6-phosphotransferase (HEXb)
   ATP + beta D-glucose -> ADP + beta-D-glucose 6-phosphate + proton  (cytosol)
   Genes: g.240107.CDS.523

35. Phosphoenolpyruvate Carboxykinase (GTP) (PEPCK)
   GTP + Oxaloacetate -> carbon dioxide + GDP + Phosphoenolpyruvate  (cytosol)
   Genes: g.240107.CDS.592

36. Phosphofructokinase (PFK_2), EC 2.7.1.11, 2.7.1.144, 2.7.1.56
   ATP + D-Tagatose 6-phosphate -> ADP + proton + D-Tagatose 1,6-biphosphate  (cytosol)
   Genes: ((g.240107.CDS.423 or g.240107.CDS.1151) and (g.240107.CDS.423 or g.240107.CDS.1151)) or g.240107.CDS.220